Folate biosynthesis in an organism or community that the file does not name
Subsystem of TBhypo3815 (celawson87/reverseEcology), a genome-scale metabolic model of an organism or community that the file does not name. It holds 10 reactions and 5 genes.
The model file names no subsystems; reactions are grouped by the subsystem or pathway that their identifiers have in BiGG, VMH, KEGG or MetaCyc, so a group may be only a fragment of its pathway.

reaction | equation | compartment | EC | gene rule | PMID
rxn00302_c: GTP 7,8-8,9-dihydrolase | H2O + GTP → Formamidopyrimidine nucleoside triphosphate | cytosol | 3.5.4.16 | TBhypo3815_CDS_2844 | -
rxn03419_c: Formamidopyrimidine nucleoside triphosphate 7,8-8,9-dihydrolase | H2O + Formamidopyrimidine nucleoside triphosphate ⇌ Formate + H+ + 2,5-Diaminopyrimidine nucleoside triphosphate | cytosol | 3.5.4.16 | TBhypo3815_CDS_2844 | -
rxn03421_c: GTP 7,8-8,9-dihydrolase | 2,5-Diaminopyrimidine nucleoside triphosphate ⇌ 2,5-Diamino-6-(5'-triphosphoryl-3',4'-trihydroxy-2'-oxopentyl)- amino-4-oxopyrimidine | cytosol | 3.5.4.16 | TBhypo3815_CDS_2844 | -
rxn03174_c: 2-Amino-4-hydroxy-6-(erythro-1,2,3-trihydroxypropyl) | 2,5-Diamino-6-(5'-triphosphoryl-3',4'-trihydroxy-2'-oxopentyl)- amino-4-oxopyrimidine → H2O + 7,8-Dihydroneopterin 3'-triphosphate | cytosol | 3.5.4.16 | TBhypo3815_CDS_2844 | -
rxn03167_c: 2-Amino-4-hydroxy-6-(erythro-1,2,3-trihydroxypropyl) | 3 H2O + 7,8-Dihydroneopterin 3'-triphosphate → 3 Phosphate + 3 H+ + Dihydroneopterin | cytosol | 3.1.3.1 | TBhypo3815_CDS_4953 | -
rxn00689_c: Tetrahydrofolate:L-glutamate gamma-ligase (ADP-forming) | ATP + L-Glutamate + Tetrahydrofolate → ADP + Phosphate + H+ + THF-L-glutamate | cytosol | 6.3.2.17 | TBhypo3815_CDS_4905 and TBhypo3815_CDS_4905 | -
rxn02200_c: 2-Amino-4-hydroxy-6-hydroxymethyl-7,8-dihydropteridine:4- | ABEE + 6-hydroxymethyl dihydropterin ⇌ H2O + Dihydropteroate | cytosol | 2.5.1.15 | TBhypo3815_CDS_2845 | -
rxn01603_c: 7,8-dihydropteroate:L-glutamate ligase (ADP-forming) | ATP + L-Glutamate + Dihydropteroate → ADP + Phosphate + H+ + Dihydrofolate | cytosol | 6.3.2.12, 6.3.2.17 | TBhypo3815_CDS_4905 and TBhypo3815_CDS_4905 | -
rxn02503_c: ATP:2-amino-4-hydroxy-6-hydroxymethyl-7,8-dihydropteridine | ATP + 6-hydroxymethyl dihydropterin ⇌ AMP + 2-Amino-4-hydroxy-6-hydroxymethyl-7-8-dihydropteridinediphosphate | cytosol | 2.7.6.3 | TBhypo3815_CDS_2847 | -
rxn02201_c: 2-Amino-4-hydroxy-6-hydroxymethyl-7,8-dihydropteridine- | ABEE + 2-Amino-4-hydroxy-6-hydroxymethyl-7-8-dihydropteridinediphosphate → PPi + Dihydropteroate | cytosol | 2.5.1.15 | TBhypo3815_CDS_2845 | -

Genes: TBhypo3815_CDS_2844, TBhypo3815_CDS_4905, TBhypo3815_CDS_2845, TBhypo3815_CDS_2847, TBhypo3815_CDS_4953